Organism: Saccharomyces cerevisiae S288C
Source: YMDB

Reactions of these enzymes among the pathway's metabolites
1. PA(10:0/10:0) + Hydrogen Ion + Cytidine triphosphate => Pyrophosphate + CDP-DG(10:0/10:0); enzyme: Phosphatidate cytidylyltransferase (CDS1), Phosphatidate cytidylyltransferase, mitochondrial (TAM41)
2. CDP-DG(10:0/10:0) + Glycerol 3-phosphate => PGP(10:0/10:0) + hydron + Cytidine monophosphate; enzyme: CDP-diacylglycerol--glycerol-3-phosphate 3-phosphatidyltransferase (PGS1)
3. PGP(10:0/10:0) + water => phosphate + PG(10:0/10:0); enzyme: Phosphatidylglycerophosphatase GEP4, mitochondrial (GEP4)
4. PG(10:0/10:0) + CDP-DG(24:1(9Z)/24:0) => Cytidine monophosphate + Hydrogen Ion + CL(10:0/10:0/24:1(9Z)/24:0); enzyme: Cardiolipin synthase (CRD1)
5. CL(10:0/10:0/24:1(9Z)/24:0) => 1-MLCL(0:0/16:0/16:0/16:0); enzyme: Cld1p (N1P9W4)
6. 2-MLCL(16:0/16:0/16:0/0:0) => CL(10:0/10:0/24:1(9Z)/24:0); enzyme: Taz1p (N1NWI7)

Proteins
Probable 1-acyl-sn-glycerol-3-phosphate acyltransferase (SLC1, YDL052C, P33333); Glycerol-3-phosphate O-acyltransferase 1 (GPT1, YBL011W, P32784); Glycerol-3-phosphate O-acyltransferase 2 (GPT2, YKR067W, P36148); Lysophospholipid acyltransferase (ALE1, YOR175C, Q08548); CDP-diacylglycerol--glycerol-3-phosphate 3-phosphatidyltransferase (PGS1, YCL004W, P25578); Phosphatidate cytidylyltransferase (CDS1, YBR029C, P38221); Cardiolipin synthase (CRD1, YDL142C, Q07560); Lipase 5 (TGL5, YOR081C, Q12043); Lipase 4 (TGL4, YKR089C, P36165); Phosphatidylglycerophosphatase GEP4, mitochondrial (GEP4, YHR100C, P38812); Taz1p (N1NWI7); Cld1p (N1P9W4); Mitochondrial distribution and morphology protein 35 (MDM35, YKL053C-A, O60200); Mitochondrial distribution and morphology protein 10 (MDM10, YAL010C, P18409); Maintenance of mitochondrial morphology protein 1 (MMM1, YLL006W, P41800); Mitochondrial distribution and morphology protein 34 (MDM34, YGL219C, P53083); Phosphatidate cytidylyltransferase, mitochondrial (TAM41, YGR046W, P53230); Protein UPS1, mitochondrial (UPS1, YLR193C, Q05776); Lysophosphatidic acid:oleoyl-CoA acyltransferase 1 (LOA1, YPR139C, Q06508); Mitochondrial distribution and morphology protein 12 (MDM12, YOL009C, Q92328)

Metabolites
Coenzyme A; Glycerol 3-phosphate; Pyrophosphate; LPA(16:0/0:0); Cytidine triphosphate; Palmityl-CoA; Dihydroxyacetone phosphate; Cytidine monophosphate; NADPH; NADP; hexadec-2-enoyl-CoA; palmitoyl-CoA; hydron; water; phosphate; PA(16:0/16:1(9Z)); CL(10:0/10:0/24:1(9Z)/24:0); 1-MLCL(0:0/16:0/16:0/16:0); 2-MLCL(16:0/16:0/16:0/0:0); CDP-DG(10:0/10:0); CDP-DG(24:1(9Z)/24:0); PA(10:0/10:0); Glycerone phosphate; PG(10:0/10:0); PGP(10:0/10:0)

Pathway: Cardiolipin Biosynthesis CL(10:0/10:0/24:1(9Z)/24:0) (PW003721)